E. coli iJR904 (bioasp/meneco-pp): Cysteine Metabolism
Organism: an organism or community that the file does not name
7 reactions.
The model file names no subsystems; reactions are grouped by the subsystem or pathway that their identifiers have in BiGG, VMH, KEGG or MetaCyc, so a group may be only a fragment of its pathway.

1. Adenylyl-sulfate kinase, EC 2.7.1.25
   Adenosine 5'-phosphosulfate + ATP C10H12N5O13P3 → ADP C10H12N5O10P2 + H+ + 3'-Phosphoadenylyl sulfate  (cytosol)

2. Phosphoadenylyl-sulfate reductase (glutaredoxin), EC 1.8.4.8
   Glutaredoxin (reduced) + 3'-Phosphoadenylyl sulfate → Sulfite + 2 H+ + Adenosine 3',5'-bisphosphate + Glutaredoxin (oxidized)  (cytosol)

3. 3',5'-bisphosphate nucleotidase, EC 3.1.3.7, 3.1.3.97
   H2O + Adenosine 3',5'-bisphosphate → Phosphate + AMP C10H12N5O7P  (cytosol)

4. Alanyl aminopeptidase (cys-gly), EC 3.4.11.1, 3.4.11.2, 3.4.11.23
   Cys Gly C5H10N2O3S + H2O → cys-L + Glycine  (cytosol)

5. Cysteine Desulfhydrase, EC 4.4.1.1, 4.4.1.28, 4.4.1.8
   cys-L + H2O → Pyruvate + Hydrogen sulfide + Ammonium  (cytosol)

6. D-cysteine desulfhydrase, EC 4.4.1.15
   cys-D + H2O → Pyruvate + Hydrogen sulfide + Ammonium  (cytosol)

7. Serine O-acetyltransferase, EC 2.3.1.30
   Acetyl-CoA + ser-L ⇌ O-Acetyl-L-serine + CoA  (cytosol)